# Nucleotide metabolism - Bdellovibrio sp. qaytius
KEGG pathway bdq01232
Organism: Bdellovibrio sp. qaytius (Prokaryotes > Bacteria > Bdellovibrionota > Bdellovibrio)
Derived from the reference map by orthology, which does not show that the pathway is active here.
Class: Pathway map

## Deoxyribonucleotide biosynthesis, ADP/GDP/CDP/UDP => dATP/dGTP/dCTP/dUTP (module M00053, complete in this genome)
Step 1: ADP => dADP. dADP + Thioredoxin disulfide + H2O <=> Thioredoxin + ADP (R02017, EC 1.17.4.1). Catalysed by ribonucleoside-diphosphate reductase alpha chain: CIK05_05005, CIK05_08290; ribonucleoside-diphosphate reductase beta chain: CIK05_08285.
Step 2: dADP <=> dATP. ATP + dADP <=> ADP + dATP (R01137, EC 2.7.4.6). Catalysed by nucleoside-diphosphate kinase: CIK05_15580.
Step 3: New starting compound: GDP => dGDP. dGDP + Thioredoxin disulfide + H2O <=> GDP + Thioredoxin (R02019, EC 1.17.4.1). Catalysed by ribonucleoside-diphosphate reductase alpha chain: CIK05_05005, CIK05_08290; ribonucleoside-diphosphate reductase beta chain: CIK05_08285.
Step 4: dGDP <=> dGTP. ATP + dGDP <=> ADP + dGTP (R01857, EC 2.7.4.6). Catalysed by nucleoside-diphosphate kinase: CIK05_15580.
Step 5: New starting compound: CDP => dCDP. dCDP + Thioredoxin disulfide + H2O <=> Thioredoxin + CDP (R02024, EC 1.17.4.1). Catalysed by ribonucleoside-diphosphate reductase alpha chain: CIK05_05005, CIK05_08290; ribonucleoside-diphosphate reductase beta chain: CIK05_08285.
Step 6: dCDP <=> dCTP. ATP + dCDP <=> ADP + dCTP (R02326, EC 2.7.4.6). Catalysed by nucleoside-diphosphate kinase: CIK05_15580.
Step 7: New starting compound: UDP <=> dUDP. dUDP + Thioredoxin disulfide + H2O <=> Thioredoxin + UDP (R02018, EC 1.17.4.1). Catalysed by ribonucleoside-diphosphate reductase alpha chain: CIK05_05005, CIK05_08290; ribonucleoside-diphosphate reductase beta chain: CIK05_08285.
Step 8: dUDP <=> dUTP. ATP + dUDP <=> ADP + dUTP (R02331, EC 2.7.4.6). Catalysed by nucleoside-diphosphate kinase: CIK05_15580.

## Pyrimidine deoxyribonucleotide biosynthesis, UDP => dTTP (module M00938, complete in this genome)
Step 1: UDP <=> dUDP. Reaction R02018 (CIK05_05005, CIK05_08290, CIK05_08285), as in step 7 of module M00053.
Step 2: dUDP <=> dUTP. Reaction R02331 (CIK05_15580), as in step 8 of module M00053.
Step 3: dUTP => dUMP. dUTP + H2O <=> dUMP + Diphosphate (R02100, EC 3.6.1.23). Catalysed by dUTP diphosphatase: CIK05_10265.
Step 4: dUMP => dTMP. dUMP + 5,10-Methylenetetrahydrofolate <=> Dihydrofolate + dTMP (R02101, EC 2.1.1.45). Catalysed by thymidylate synthase: CIK05_03140.
Step 5: dTMP => dTDP. ATP + dTMP <=> ADP + dTDP (R02094, EC 2.7.4.9). Catalysed by dTMP kinase: CIK05_03900.
Step 6: dTDP <=> dTTP. ATP + dTDP <=> ADP + dTTP (R02093, EC 2.7.4.6). Catalysed by nucleoside-diphosphate kinase: CIK05_15580.

## Guanine ribonucleotide biosynthesis, IMP => GDP,GTP (module M00050, complete in this genome)
Step 1: IMP => Xanthosine 5'-phosphate. IMP + NAD+ + H2O <=> Xanthosine 5'-phosphate + NADH + H+ (R01130, EC 1.1.1.205). Catalysed by IMP dehydrogenase: CIK05_08675, CIK05_09755.
Step 2: Xanthosine 5'-phosphate => GMP. ATP + Xanthosine 5'-phosphate + Ammonia <=> AMP + Diphosphate + GMP (R01230, EC 6.3.5.2). Catalysed by GMP synthase (glutamine-hydrolysing): CIK05_01475, CIK05_08670. Alternatively: ATP + Xanthosine 5'-phosphate + L-Glutamine + H2O <=> AMP + Diphosphate + GMP + L-Glutamate (R01231, EC 6.3.5.2). Catalysed by GMP synthase (glutamine-hydrolysing): CIK05_01475, CIK05_08670.
Step 3: GMP <=> GDP. ATP + GMP <=> ADP + GDP (R00332, EC 2.7.4.8). Catalysed by guanylate kinase: gmk (CIK05_10210).
Step 4: GDP <=> GTP. ATP + GDP <=> ADP + GTP (R00330, EC 2.7.4.6). Catalysed by nucleoside-diphosphate kinase: CIK05_15580.

## Pyrimidine ribonucleotide biosynthesis, UMP => UDP/UTP,CDP/CTP (module M00052, complete in this genome)
Step 1: UMP <=> UDP. ATP + UMP <=> ADP + UDP (R00158, EC 2.7.4.22). Catalysed by uridylate kinase: CIK05_15290.
Step 2: UDP <=> UTP. ATP + UDP <=> ADP + UTP (R00156, EC 2.7.4.6). Catalysed by nucleoside-diphosphate kinase: CIK05_15580.
Step 3: UTP => CTP. ATP + UTP + Ammonia <=> ADP + Orthophosphate + CTP (R00571, EC 6.3.4.2). Catalysed by CTP synthase: pyrG (CIK05_13040). Alternatively: ATP + UTP + L-Glutamine + H2O <=> ADP + Orthophosphate + CTP + L-Glutamate (R00573, EC 6.3.4.2). Catalysed by CTP synthase: pyrG.
Step 4: CTP <=> CDP. ATP + CDP <=> ADP + CTP (R00570, EC 2.7.4.6). Catalysed by nucleoside-diphosphate kinase: CIK05_15580.

## Adenine ribonucleotide biosynthesis, IMP => ADP,ATP (module M00049, complete in this genome)
Step 1: IMP => N6-(1,2-Dicarboxyethyl)-AMP. GTP + IMP + L-Aspartate <=> GDP + Orthophosphate + N6-(1,2-Dicarboxyethyl)-AMP (R01135, EC 6.3.4.4). Catalysed by adenylosuccinate synthase: CIK05_06245.
Step 2: N6-(1,2-Dicarboxyethyl)-AMP => AMP. N6-(1,2-Dicarboxyethyl)-AMP <=> Fumarate + AMP (R01083, EC 4.3.2.2). Catalysed by adenylosuccinate lyase: CIK05_08035.
Step 3: AMP <=> ADP. ATP + AMP <=> 2 ADP (R00127, EC 2.7.4.3). Catalysed by adenylate kinase: CIK05_12255.
Step 4: ADP <=> ATP. ATP + NDP <=> ADP + Nucleoside triphosphate (R00331, EC 2.7.4.6). Catalysed by nucleoside-diphosphate kinase: CIK05_15580.

## Guanine ribonucleotide degradation, GMP => Urate (module M00959, partly present)
Step 1: GMP => Guanosine. Reaction R01227. No gene is listed for this step.
Step 2: Guanosine <=> Guanine. Guanosine + Orthophosphate <=> Guanine + alpha-D-Ribose 1-phosphate (R02147, EC 2.4.2.1). Catalysed by purine-nucleoside phosphorylase: CIK05_15710; purine-nucleoside/S-methyl-5'-thioadenosine phosphorylase / adenosine deaminase: CIK05_15335.
Step 3: Guanine => Xanthine. Guanine + H2O <=> Xanthine + Ammonia (R01676, EC 3.5.4.3). Catalysed by guanine deaminase: CIK05_09075.
Step 4: Xanthine => Urate. Xanthine + NAD+ + H2O <=> Urate + NADH + H+ (R02103, EC 1.17.1.4). Catalysed by xanthine dehydrogenase small subunit: CIK05_09070; xanthine dehydrogenase large subunit: CIK05_09065.

## Further reactions
  Adenosine => Inosine. Adenosine + H2O <=> Inosine + Ammonia (R01560, EC 3.5.4.4). Catalysed by adenosine deaminase: add (CIK05_02255); purine-nucleoside/S-methyl-5'-thioadenosine phosphorylase / adenosine deaminase: CIK05_15335.
  Inosine <=> Hypoxanthine. Inosine + Orthophosphate <=> Hypoxanthine + alpha-D-Ribose 1-phosphate (R01863, EC 2.4.2.1). Catalysed by purine-nucleoside phosphorylase: CIK05_15710; purine-nucleoside/S-methyl-5'-thioadenosine phosphorylase / adenosine deaminase: CIK05_15335.
  Hypoxanthine => Xanthine. Hypoxanthine + NAD+ + H2O <=> Xanthine + NADH + H+ (R01768, EC 1.17.1.4). Catalysed by xanthine dehydrogenase small subunit: CIK05_09070; xanthine dehydrogenase large subunit: CIK05_09065.
  Adenine <=> AMP. AMP + Diphosphate <=> Adenine + 5-Phospho-alpha-D-ribose 1-diphosphate (R00190, EC 2.4.2.7). Catalysed by adenine phosphoribosyltransferase: CIK05_12945.
  Hypoxanthine => IMP. IMP + Diphosphate <=> Hypoxanthine + 5-Phospho-alpha-D-ribose 1-diphosphate (R01132, EC 2.4.2.8). Catalysed by hypoxanthine phosphoribosyltransferase: hpt (CIK05_03155), hpt (CIK05_15160).
  Deoxyguanosine <=> Guanine. Deoxyguanosine + Orthophosphate <=> Guanine + 2-Deoxy-D-ribose 1-phosphate (R01969, EC 2.4.2.1). Catalysed by purine-nucleoside phosphorylase: CIK05_15710.
  Guanine => GMP. GMP + Diphosphate <=> Guanine + 5-Phospho-alpha-D-ribose 1-diphosphate (R01229, EC 2.4.2.8). Catalysed by hypoxanthine phosphoribosyltransferase: hpt.
  dGMP <=> dGDP. ATP + dGMP <=> ADP + dGDP (R02090, EC 2.7.4.8). Catalysed by guanylate kinase: gmk.
  Uracil => UMP. UMP + Diphosphate <=> Uracil + 5-Phospho-alpha-D-ribose 1-diphosphate (R00966, EC 2.4.2.9). Catalysed by uracil phosphoribosyltransferase: CIK05_03160, CIK05_04090.
  Uridine => UMP. ATP + Uridine <=> ADP + UMP (R00964, EC 2.7.1.48). Catalysed by uridine kinase: CIK05_04095.
  Uridine => UMP. GTP + Uridine <=> GDP + UMP (R00968, EC 2.7.1.48). Catalysed by uridine kinase: CIK05_04095.
  Uridine <=> Uracil. Uridine + Orthophosphate <=> Uracil + alpha-D-Ribose 1-phosphate (R01876, EC 2.4.2.2). Catalysed by pyrimidine-nucleoside phosphorylase: CIK05_15705.
  Cytidine => CMP. ATP + Cytidine <=> ADP + CMP (R00513, EC 2.7.1.48). Catalysed by uridine kinase: CIK05_04095.
  CMP <=> CDP. ATP + CMP <=> ADP + CDP (R00512, EC 2.7.4.25). Catalysed by CMP/dCMP kinase: cmk (CIK05_03960).
  Cytidine => CMP. GTP + Cytidine <=> GDP + CMP (R00517, EC 2.7.1.48). Catalysed by uridine kinase: CIK05_04095.
  Cytidine => Uridine. Cytidine + H2O <=> Uridine + Ammonia (R01878, EC 3.5.4.5). Catalysed by cytidine deaminase: cdd (CIK05_06605).
  Cytidine <=> Cytosine. Cytidine + Orthophosphate <=> Cytosine + alpha-D-Ribose 1-phosphate (R02296, EC 2.4.2.2). Catalysed by pyrimidine-nucleoside phosphorylase: CIK05_15705.
  dCMP => dUMP. dCMP + H2O <=> dUMP + Ammonia (R01663, EC 3.5.4.12). Catalysed by dCMP deaminase: CIK05_10805.
  dUMP => dUDP. ATP + dUMP <=> ADP + dUDP (R02098, EC 2.7.4.9). Catalysed by dTMP kinase: CIK05_03900.
  Deoxyuridine => dUMP. ATP + Deoxyuridine <=> ADP + dUMP (R02099, EC 2.7.1.21). Catalysed by thymidine kinase: CIK05_14105.
  dCMP <=> dCDP. ATP + dCMP <=> ADP + dCDP (R01665, EC 2.7.4.25). Catalysed by CMP/dCMP kinase: cmk.
  Deoxycytidine => Deoxyuridine. Deoxycytidine + H2O <=> Deoxyuridine + Ammonia (R02485, EC 3.5.4.5). Catalysed by cytidine deaminase: cdd.
  Thymidine => dTMP. ATP + Thymidine <=> ADP + dTMP (R01567, EC 2.7.1.21). Catalysed by thymidine kinase: CIK05_14105.
  Thymidine <=> Thymine. Thymidine + Orthophosphate <=> Thymine + 2-Deoxy-D-ribose 1-phosphate (R01570, EC 2.4.2.2). Catalysed by pyrimidine-nucleoside phosphorylase: CIK05_15705.
  dTTP => dTMP. dTTP + H2O <=> dTMP + Diphosphate (R11323, EC 3.6.1.9). Catalysed by nucleoside triphosphate diphosphatase: CIK05_10505.
  Adenosine <=> Adenine. Adenosine + Orthophosphate <=> Adenine + alpha-D-Ribose 1-phosphate (R01561, EC 2.4.2.1). Catalysed by purine-nucleoside phosphorylase: CIK05_15710; purine-nucleoside/S-methyl-5'-thioadenosine phosphorylase / adenosine deaminase: CIK05_15335.
  Xanthine => Xanthosine 5'-phosphate. Xanthosine 5'-phosphate + Diphosphate <=> Xanthine + 5-Phospho-alpha-D-ribose 1-diphosphate (R02142, EC 2.4.2.8). Catalysed by hypoxanthine phosphoribosyltransferase: hpt.
  Xanthosine <=> Xanthine. Xanthosine + Orthophosphate <=> Xanthine + alpha-D-Ribose 1-phosphate (R02297, EC 2.4.2.1). Catalysed by purine-nucleoside phosphorylase: CIK05_15710.
  ATP => AMP. ATP + H2O <=> AMP + Diphosphate (R00087, EC 3.6.1.9). Catalysed by nucleoside triphosphate diphosphatase: CIK05_10505.
  GTP => GMP. GTP + H2O <=> GMP + Diphosphate (R00426, EC 3.6.1.9). Catalysed by nucleoside triphosphate diphosphatase: CIK05_10505.
  UTP => UMP. UTP + H2O <=> UMP + Diphosphate (R00662, EC 3.6.1.9). Catalysed by nucleoside triphosphate diphosphatase: CIK05_10505.
  CTP => CMP. CTP + H2O <=> CMP + Diphosphate (R00515, EC 3.6.1.9). Catalysed by nucleoside triphosphate diphosphatase: CIK05_10505.
  XTP => Xanthosine 5'-phosphate. XTP + H2O <=> Xanthosine 5'-phosphate + Diphosphate (R02720, EC 3.6.1.66). Catalysed by XTP/dITP diphosphohydrolase: rdgB (CIK05_11585).
  dIDP <=> dITP. ATP + dIDP <=> ADP + dITP (R03530, EC 2.7.4.6). Catalysed by nucleoside-diphosphate kinase: CIK05_15580.
  dITP => 2'-Deoxyinosine 5'-phosphate. dITP + H2O <=> 2'-Deoxyinosine 5'-phosphate + Diphosphate (R03531, EC 3.6.1.66). Catalysed by XTP/dITP diphosphohydrolase: rdgB.
  Deoxyinosine <=> Hypoxanthine. Deoxyinosine + Orthophosphate <=> Hypoxanthine + 2-Deoxy-D-ribose 1-phosphate (R02748, EC 2.4.2.1). Catalysed by purine-nucleoside phosphorylase: CIK05_15710.
  IDP <=> ITP. ATP + IDP <=> ADP + ITP (R00722, EC 2.7.4.6). Catalysed by nucleoside-diphosphate kinase: CIK05_15580.
  dAMP <=> dADP. ATP + dAMP <=> ADP + dADP (R01547, EC 2.7.4.3). Catalysed by adenylate kinase: CIK05_12255.
  Deoxyadenosine => Deoxyinosine. Deoxyadenosine + H2O <=> Deoxyinosine + Ammonia (R02556, EC 3.5.4.4). Catalysed by adenosine deaminase: add.
  Deoxyadenosine <=> Adenine. Deoxyadenosine + Orthophosphate <=> Adenine + 2-Deoxy-D-ribose 1-phosphate (R02557, EC 2.4.2.1). Catalysed by purine-nucleoside phosphorylase: CIK05_15710.

## Modules complete in this genome
  Adenine ribonucleotide biosynthesis, IMP => ADP,ATP (M00049)
  Guanine ribonucleotide biosynthesis, IMP => GDP,GTP (M00050)
  Pyrimidine ribonucleotide biosynthesis, UMP => UDP/UTP,CDP/CTP (M00052)
  Deoxyribonucleotide biosynthesis, ADP/GDP/CDP/UDP => dATP/dGTP/dCTP/dUTP (M00053)
  Pyrimidine deoxyribonucleotide biosynthesis, UDP => dTTP (M00938)
